Transport, periplasmatic in Escherichia coli DEC2E (part 5 of 6)
Subsystem of AGORA2 Escherichia coli DEC2E, a genome-scale metabolic model of Escherichia coli DEC2E, version 2.01. It holds 1137 reactions.

reaction | equation | compartment | EC | gene rule | PMID
MNLtex: D-Mannitol diffusion extracellular to periplasm | D-Mannitol [extracellular space] <=> D-Mannitol [periplasm] | several | - | - | -
MNLptspp: mannitol transport via PEP:Pyr PTS, periplasmatic | D-Mannitol [periplasm] + Phosphoenolpyruvate [cytosol] => D-Mannitol 1-phosphate [cytosol] + Pyruvate [cytosol] | several | - | - | -
MOPStex: 3-(n-Morpholino)Propanesulfonic Acid diffusion extracellular to periplasm | 3-(n-Morpholino)Propanesulfonic Acid [extracellular space] <=> 3-(n-Morpholino)Propanesulfonic Acid [periplasm] | several | - | - | -
MOPSabcpp: MOPS transport via ABC system, periplasmatic | ATP [cytosol] + H2O [cytosol] + 3-(n-Morpholino)Propanesulfonic Acid [periplasm] => ADP [cytosol] + H+ [cytosol] + 3-(n-Morpholino)Propanesulfonic Acid [cytosol] + phosphate [cytosol] | several | - | - | -
MQN7tepp: Menaquinone 7 secretion, periplasmatic | Menaquinone 7 [cytosol] => Menaquinone 7 [periplasm] | several | - | - | -
MQN7tex: Menaquinone 7 diffusion extracellular to periplasm | Menaquinone 7 [extracellular space] <=> Menaquinone 7 [periplasm] | several | - | - | -
MRPHN_3GLCtex: Morphine 3-Glucuronide diffusion extracellular to periplasm | Morphine 3-Glucuronide [extracellular space] <=> Morphine 3-Glucuronide [periplasm] | several | - | - | -
MRPHN_3GLCt2pp: Glucuronate transport in via proton symport Morphine 3-Glucuronide, periplasmatic | H+ [periplasm] + Morphine 3-Glucuronide [periplasm] => H+ [cytosol] + Morphine 3-Glucuronide [cytosol] | several | - | - | -
MRPHN_6GLCtex: Morphine 6-Glucuronide diffusion extracellular to periplasm | Morphine 6-Glucuronide [extracellular space] <=> Morphine 6-Glucuronide [periplasm] | several | - | - | -
MRPHN_6GLCt2pp: Glucuronate transport in via proton symport Morphine 6-Glucuronide, periplasmatic | H+ [periplasm] + Morphine 6-Glucuronide [periplasm] => H+ [cytosol] + Morphine 6-Glucuronide [cytosol] | several | - | - | -
MRPHNtepp: beta-glucuronidase reaction product export Morphine, periplasmatic | Morphine [cytosol] => Morphine [periplasm] | several | - | - | -
MRPHNtex: Morphine diffusion extracellular to periplasm | Morphine [extracellular space] <=> Morphine [periplasm] | several | - | - | -
MSO3tex: methanesulfonate diffusion extracellular to periplasm | methanesulfonate [extracellular space] <=> methanesulfonate [periplasm] | several | - | - | -
MSO3abcpp: methanesulfonate transport via ABC system (periplasm), periplasmatic | ATP [cytosol] + H2O [cytosol] + methanesulfonate [periplasm] => ADP [cytosol] + H+ [cytosol] + methanesulfonate [cytosol] + phosphate [cytosol] | several | - | - | -
MTHFTepp: Transport of Thf, Extracellular , periplasmatic | 5-Methyltetrahydrofolate [cytosol] => 5-Methyltetrahydrofolate [periplasm] | several | - | - | -
MTZ_GLCtex: Metronidazole Beta-D-Glucuronide diffusion extracellular to periplasm | Metronidazole Beta-D-Glucuronide [extracellular space] <=> Metronidazole Beta-D-Glucuronide [periplasm] | several | - | - | -
MTZ_GLCt2pp: Glucuronate transport in via proton symport Metronidazole Beta-D-Glucuronide, periplasmatic | H+ [periplasm] + Metronidazole Beta-D-Glucuronide [periplasm] => H+ [cytosol] + Metronidazole Beta-D-Glucuronide [cytosol] | several | - | - | -
MTZtepp: beta-glucuronidase reaction product export Metronidazole, periplasmatic | Metronidazole [cytosol] => Metronidazole [periplasm] | several | - | - | -
MTZtex: Metronidazole diffusion extracellular to periplasm | Metronidazole [extracellular space] <=> Metronidazole [periplasm] | several | - | - | -
NA1tex: Sodium diffusion extracellular to periplasm | Sodium [extracellular space] <=> Sodium [periplasm] | several | - | - | -
NACt2rpp: Nicotinic acid transport by proton symport reversible, periplasmatic | H+ [cytosol] + Nicotinate [cytosol] <=> H+ [periplasm] + Nicotinate [periplasm] | several | - | - | -
NACtex: Nicotinate diffusion extracellular to periplasm | Nicotinate [extracellular space] <=> Nicotinate [periplasm] | several | - | - | -
NAt3_1pp: Sodium Proton Antiporter (H:Na Is 1:1), periplasmatic | H+ [periplasm] + Sodium [cytosol] <=> H+ [cytosol] + Sodium [periplasm] | several | - | - | -
NCAMt2rpp: Nicotinamide transport by proton symport reversible, periplasmatic | H+ [cytosol] + Nicotinamide [cytosol] <=> H+ [periplasm] + Nicotinamide [periplasm] | several | - | - | -
NCAMtex: Nicotinamide diffusion extracellular to periplasm | Nicotinamide [extracellular space] <=> Nicotinamide [periplasm] | several | - | - | -
NH4tbpp: Transport of Ammonium ion, periplasmatic | Ammonium [periplasm] <=> Ammonium [cytosol] | several | - | - | -
NH4tex: Ammonium diffusion extracellular to periplasm | Ammonium [extracellular space] <=> Ammonium [periplasm] | several | - | - | -
NMNtex: NMN diffusion extracellular to periplasm | NMN [extracellular space] <=> NMN [periplasm] | several | - | - | -
NMNPpp: NMN permease, periplasmatic | NMN [periplasm] => NMN [cytosol] | several | - | - | -
NO2tex: Nitrite diffusion extracellular to periplasm | Nitrite [extracellular space] <=> Nitrite [periplasm] | several | - | - | -
NO2t2rpp: nitrite transport in via proton symport, reversible, periplasmatic | H+ [periplasm] + Nitrite [periplasm] <=> H+ [cytosol] + Nitrite [cytosol] | several | - | - | -
NO3t7pp: nitrate transport in via nitrite antiport, periplasmatic | Nitrite [cytosol] + Nitrate [periplasm] => Nitrite [periplasm] + Nitrate [cytosol] | several | - | - | -
NO3tex: Nitrate diffusion extracellular to periplasm | Nitrate [extracellular space] <=> Nitrate [periplasm] | several | - | - | -
NO3abcpp: nitrate transport via ABC system, periplasmatic | ATP [cytosol] + H2O [cytosol] + Nitrate [periplasm] => ADP [cytosol] + H+ [cytosol] + Nitrate [cytosol] + phosphate [cytosol] | several | 3.6.3.26 | - | -
NO3t2pp: nitrate transport in via proton symport, periplasmatic | H+ [periplasm] + Nitrate [periplasm] => H+ [cytosol] + Nitrate [cytosol] | several | - | - | -
NSLDP_M5_GLCtex: Nisoldipine (M5) Glucuronide diffusion extracellular to periplasm | Nisoldipine (M5) Glucuronide [extracellular space] <=> Nisoldipine (M5) Glucuronide [periplasm] | several | - | - | -
NSLDP_M5_GLCt2pp: Glucuronate transport in via proton symport Nisoldipine (M5) Glucuronide, periplasmatic | H+ [periplasm] + Nisoldipine (M5) Glucuronide [periplasm] => H+ [cytosol] + Nisoldipine (M5) Glucuronide [cytosol] | several | - | - | -
NSLDP_M5tepp: beta-glucuronidase reaction product export Nisoldipine (M5), periplasmatic | Nisoldipine (M5) [cytosol] => Nisoldipine (M5) [periplasm] | several | - | - | -
NSLDP_M5tex: Nisoldipine (M5) diffusion extracellular to periplasm | Nisoldipine (M5) [extracellular space] <=> Nisoldipine (M5) [periplasm] | several | - | - | -
NVERP_GLCtex: Norverapamil Glucuronide diffusion extracellular to periplasm | Norverapamil Glucuronide [extracellular space] <=> Norverapamil Glucuronide [periplasm] | several | - | - | -
NVERP_GLCt2pp: Glucuronate transport in via proton symport Norverapamil Glucuronide, periplasmatic | H+ [periplasm] + Norverapamil Glucuronide [periplasm] => H+ [cytosol] + Norverapamil Glucuronide [cytosol] | several | - | - | -
NVERPtex: Norverapamil diffusion extracellular to periplasm | Norverapamil [extracellular space] <=> Norverapamil [periplasm] | several | - | - | -
N_OH_PHTN_GLCtex: N-Hydroxylated Phenacetin Glucuronide diffusion extracellular to periplasm | N-Hydroxylated Phenacetin Glucuronide [extracellular space] <=> N-Hydroxylated Phenacetin Glucuronide [periplasm] | several | - | - | -
N_OH_PHTN_GLCt2pp: Glucuronate transport in via proton symport N-Hydroxylated Phenacetin Glucuronide, periplasmatic | N-Hydroxylated Phenacetin Glucuronide [periplasm] + H+ [periplasm] => N-Hydroxylated Phenacetin Glucuronide [cytosol] + H+ [cytosol] | several | - | - | -
N_OH_PHTNtepp: beta-glucuronidase reaction product export N-Hydroxylated Phenacetin, periplasmatic | N-Hydroxylated Phenacetin [cytosol] => N-Hydroxylated Phenacetin [periplasm] | several | - | - | -
N_OH_PHTNtex: N-Hydroxylated Phenacetin diffusion extracellular to periplasm | N-Hydroxylated Phenacetin [extracellular space] <=> N-Hydroxylated Phenacetin [periplasm] | several | - | - | -
O2t5ipp: O2 transport in via diffusion, periplasmatic | O2 [periplasm] => O2 [cytosol] | several | - | - | -
O2tex: O2 diffusion extracellular to periplasm | O2 [extracellular space] <=> O2 [periplasm] | several | - | - | -
OCDCAtex: octadecanoate (n-C18:0) diffusion extracellular to periplasm | octadecanoate (n-C18:0) [extracellular space] <=> octadecanoate (n-C18:0) [periplasm] | several | - | - | -
OCDCAt2pp: Octadecanoate transport via proton symport, periplasmatic | H+ [periplasm] + octadecanoate (n-C18:0) [periplasm] => H+ [cytosol] + octadecanoate (n-C18:0) [cytosol] | several | - | - | -
ODSM_EGLTMN_GLCtex: O-Desmethylepigalantamine Glucuronide diffusion extracellular to periplasm | O-Desmethylepigalantamine Glucuronide [extracellular space] <=> O-Desmethylepigalantamine Glucuronide [periplasm] | several | - | - | -
ODSM_EGLTMN_GLCt2pp: Glucuronate transport in via proton symport O-Desmethylepigalantamine Glucuronide, periplasmatic | H+ [periplasm] + O-Desmethylepigalantamine Glucuronide [periplasm] => H+ [cytosol] + O-Desmethylepigalantamine Glucuronide [cytosol] | several | - | - | -
ODSM_EGLTMNtepp: beta-glucuronidase reaction product export O-Desmethylepigalantamine, periplasmatic | O-Desmethylepigalantamine [cytosol] => O-Desmethylepigalantamine [periplasm] | several | - | - | -
ODSM_EGLTMNtex: O-Desmethylepigalantamine diffusion extracellular to periplasm | O-Desmethylepigalantamine [extracellular space] <=> O-Desmethylepigalantamine [periplasm] | several | - | - | -
ODSM_GLTMN_GLCtex: O-Desmethylgalantamine Glucuronide diffusion extracellular to periplasm | O-Desmethylgalantamine Glucuronide [extracellular space] <=> O-Desmethylgalantamine Glucuronide [periplasm] | several | - | - | -
ODSM_GLTMN_GLCt2pp: Glucuronate transport in via proton symport O-Desmethylgalantamine Glucuronide, periplasmatic | H+ [periplasm] + O-Desmethylgalantamine Glucuronide [periplasm] => H+ [cytosol] + O-Desmethylgalantamine Glucuronide [cytosol] | several | - | - | -
ODSM_GLTMNtepp: beta-glucuronidase reaction product export O-Desmethylgalantamine, periplasmatic | O-Desmethylgalantamine [cytosol] => O-Desmethylgalantamine [periplasm] | several | - | - | -
ODSM_GLTMNtex: O-Desmethylgalantamine diffusion extracellular to periplasm | O-Desmethylgalantamine [extracellular space] <=> O-Desmethylgalantamine [periplasm] | several | - | - | -
OH_ETR_GLCtex: Etravarine Monohydroxylated Glucuronide (M7) diffusion extracellular to periplasm | Etravarine Monohydroxylated Glucuronide (M7) [extracellular space] <=> Etravarine Monohydroxylated Glucuronide (M7) [periplasm] | several | - | - | -
OH_ETR_GLCt2pp: Glucuronate transport in via proton symport Etravarine Monohydroxylated Glucuronide (M7), periplasmatic | H+ [periplasm] + Etravarine Monohydroxylated Glucuronide (M7) [periplasm] => H+ [cytosol] + Etravarine Monohydroxylated Glucuronide (M7) [cytosol] | several | - | - | -
OH_ETRtepp: beta-glucuronidase reaction product export Etravarine Monohydroxylated (M1  M2  M3), periplasmatic | Etravarine Monohydroxylated (M1, M2, M3) [cytosol] => Etravarine Monohydroxylated (M1, M2, M3) [periplasm] | several | - | - | -
OH_ETRtex: Etravarine Monohydroxylated (M1, M2, M3) diffusion extracellular to periplasm | Etravarine Monohydroxylated (M1, M2, M3) [extracellular space] <=> Etravarine Monohydroxylated (M1, M2, M3) [periplasm] | several | - | - | -
OH_PBL_GLCtex: Phenobarbital O-Glucuronide diffusion extracellular to periplasm | Phenobarbital O-Glucuronide [extracellular space] <=> Phenobarbital O-Glucuronide [periplasm] | several | - | - | -
OH_PBL_GLCt2pp: Glucuronate transport in via proton symport Phenobarbital O-Glucuronide, periplasmatic | H+ [periplasm] + Phenobarbital O-Glucuronide [periplasm] => H+ [cytosol] + Phenobarbital O-Glucuronide [cytosol] | several | - | - | -
OH_PBLtepp: beta-glucuronidase reaction product export P-Hydroxyphenobarbital, periplasmatic | P-Hydroxyphenobarbital [cytosol] => P-Hydroxyphenobarbital [periplasm] | several | - | - | -
OH_PBLtex: P-Hydroxyphenobarbital diffusion extracellular to periplasm | P-Hydroxyphenobarbital [extracellular space] <=> P-Hydroxyphenobarbital [periplasm] | several | - | - | -
OXAtepp: Oxalate secretion by diffusion, periplasmatic | oxalate(2-) [cytosol] => oxalate(2-) [periplasm] | several | - | - | -
OXAtex: oxalate(2-) diffusion extracellular to periplasm | oxalate(2-) [extracellular space] <=> oxalate(2-) [periplasm] | several | - | - | -
PACtex: phenylacetate diffusion extracellular to periplasm | phenylacetate [extracellular space] <=> phenylacetate [periplasm] | several | - | - | -
PACt2rpp: phenylacetate transport in via proton symporter, periplasmatic | H+ [periplasm] + phenylacetate [periplasm] <=> H+ [cytosol] + phenylacetate [cytosol] | several | - | - | -
PBtex: Lead diffusion extracellular to periplasm | Lead [extracellular space] <=> Lead [periplasm] | several | - | - | -
PBtpp: Lead (Pb+2) ABC transporter, periplasmatic | ATP [cytosol] + H2O [cytosol] + Lead [cytosol] => ADP [cytosol] + H+ [cytosol] + Lead [periplasm] + phosphate [cytosol] | several | - | - | -
PCRESOLtex: p-Cresol diffusion extracellular to periplasm | p-Cresol [extracellular space] <=> p-Cresol [periplasm] | several | - | - | -
PCRESOLt2rpp: p-cresol transport via proton symport, periplasmatic | H+ [periplasm] + p-Cresol [periplasm] <=> H+ [cytosol] + p-Cresol [cytosol] | several | - | - | -
PHEMEtex: Protoheme diffusion extracellular to periplasm | Protoheme [extracellular space] <=> Protoheme [periplasm] | several | - | - | -
HEMEtipp: Heme transport via ABC system, periplasmatic | ATP [cytosol] + H2O [cytosol] + Protoheme [periplasm] => ADP [cytosol] + H+ [cytosol] + Protoheme [cytosol] + phosphate [cytosol] | several | - | - | -
PHE_Ltex: L-phenylalanine diffusion extracellular to periplasm | L-phenylalanine [extracellular space] <=> L-phenylalanine [periplasm] | several | - | - | -
PHEt2pp: L-phenylalanine transport via proton symport, periplasmatic | H+ [periplasm] + L-phenylalanine [periplasm] => H+ [cytosol] + L-phenylalanine [cytosol] | several | - | - | -
PHEtecpp: Transport of L-Phenylalanine  via Diffusion, periplasmatic | L-phenylalanine [periplasm] <=> L-phenylalanine [cytosol] | several | - | - | -
PHPPA_GLCtex: 3-(3-Hydroxyphenyl)Propionate Glucuronide diffusion extracellular to periplasm | 3-(3-Hydroxyphenyl)Propionate Glucuronide [extracellular space] <=> 3-(3-Hydroxyphenyl)Propionate Glucuronide [periplasm] | several | - | - | -
PHPPA_GLCt2pp: Glucuronate transport in via proton symport 3-(3-Hydroxyphenyl)Propionate Glucuronide, periplasmatic | H+ [periplasm] + 3-(3-Hydroxyphenyl)Propionate Glucuronide [periplasm] => H+ [cytosol] + 3-(3-Hydroxyphenyl)Propionate Glucuronide [cytosol] | several | - | - | -
PHPPAtepp: beta-glucuronidase reaction product export 3-(3-hydroxyphenyl)propionate, periplasmatic | p-hydroxyphenylpropionic acid [cytosol] => p-hydroxyphenylpropionic acid [periplasm] | several | - | - | -
PHPPAtex: p-hydroxyphenylpropionic acid diffusion extracellular to periplasm | p-hydroxyphenylpropionic acid [extracellular space] <=> p-hydroxyphenylpropionic acid [periplasm] | several | - | - | -
PHTN_GLCtex: Phenacetin Glucuronide diffusion extracellular to periplasm | Phenacetin Glucuronide [extracellular space] <=> Phenacetin Glucuronide [periplasm] | several | - | - | -
PHTN_GLCt2pp: Glucuronate transport in via proton symport Phenacetin Glucuronide, periplasmatic | H+ [periplasm] + Phenacetin Glucuronide [periplasm] => H+ [cytosol] + Phenacetin Glucuronide [cytosol] | several | - | - | -
PIMEtex: Pimelate diffusion extracellular to periplasm | Pimelate [extracellular space] <=> Pimelate [periplasm] | several | - | - | -
PIMEtrpp: pimelate transport via diffusion, reversible, periplasmatic | Pimelate [periplasm] <=> Pimelate [cytosol] | several | - | - | -
PIabcpp: phosphate transport via ABC system, periplasmatic | ATP [cytosol] + H2O [cytosol] + phosphate [periplasm] => ADP [cytosol] + H+ [cytosol] + 2 phosphate [cytosol] | several | - | - | -
PIt6bipp: PIt6b irreversible, periplasmatic | H+ [periplasm] + phosphate [periplasm] => H+ [cytosol] + phosphate [cytosol] | several | - | - | -
PIt7irpp: PIt7ir, periplasmatic | 3 Sodium [periplasm] + phosphate [periplasm] => 3 Sodium [cytosol] + phosphate [cytosol] | several | - | - | -
PItex: hydrogenphosphate diffusion extracellular to periplasm | phosphate [extracellular space] <=> phosphate [periplasm] | several | - | - | -
PNTO_Rtex: (R)-Pantothenate diffusion extracellular to periplasm | (R)-Pantothenate [extracellular space] <=> (R)-Pantothenate [periplasm] | several | - | - | -
PNTOt4pp: Pantothenate sodium symporter, periplasmatic | Sodium [periplasm] + (R)-Pantothenate [periplasm] => Sodium [cytosol] + (R)-Pantothenate [cytosol] | several | - | - | -
PPAt2rpp: Propionate transport via proton symport reversible, periplasmatic | H+ [cytosol] + Propionate [cytosol] <=> H+ [periplasm] + Propionate [periplasm] | several | - | - | -
PPAtex: propionate diffusion extracellular to periplasm | Propionate [extracellular space] <=> Propionate [periplasm] | several | - | - | -
PPItepp: Diphosphate exporter, periplasmatic | Diphosphate [cytosol] => Diphosphate [periplasm] | several | - | - | -
PPItex: Diphosphate diffusion extracellular to periplasm | Diphosphate [extracellular space] <=> Diphosphate [periplasm] | several | - | - | -
PPPNtex: Phenylpropanoate diffusion extracellular to periplasm | Phenylpropanoate [extracellular space] <=> Phenylpropanoate [periplasm] | several | - | - | -
PPPNt2rpp: 3-phenylpropionate transport via proton symport, reversible, periplasmatic | H+ [periplasm] + Phenylpropanoate [periplasm] <=> H+ [cytosol] + Phenylpropanoate [cytosol] | several | - | - | -
PROB_GLCtex: Probenecid Acyl Beta-D-Glucuronide diffusion extracellular to periplasm | Probenecid Acyl Beta-D-Glucuronide [extracellular space] <=> Probenecid Acyl Beta-D-Glucuronide [periplasm] | several | - | - | -
PROB_GLCt2pp: Glucuronate transport in via proton symport Probenecid Acyl Beta-D-Glucuronide, periplasmatic | H+ [periplasm] + Probenecid Acyl Beta-D-Glucuronide [periplasm] => H+ [cytosol] + Probenecid Acyl Beta-D-Glucuronide [cytosol] | several | - | - | -
PROBtepp: beta-glucuronidase reaction product export Probenecid, periplasmatic | Probenecid [cytosol] => Probenecid [periplasm] | several | - | - | -
PROBtex: Probenecid diffusion extracellular to periplasm | Probenecid [extracellular space] <=> Probenecid [periplasm] | several | - | - | -
PRONT_GLCtex: Prontosil Glucuronide diffusion extracellular to periplasm | Prontosil Glucuronide [extracellular space] <=> Prontosil Glucuronide [periplasm] | several | - | - | -
PRONT_GLCt2pp: Glucuronate transport in via proton symport Prontosil Glucuronide, periplasmatic | H+ [periplasm] + Prontosil Glucuronide [periplasm] => H+ [cytosol] + Prontosil Glucuronide [cytosol] | several | - | - | -
PRONTtepp: beta-glucuronidase reaction product export Prontosil, periplasmatic | Prontosil [cytosol] => Prontosil [periplasm] | several | - | - | -
PRONTtex: Prontosil diffusion extracellular to periplasm | Prontosil [extracellular space] <=> Prontosil [periplasm] | several | - | - | -
PROPL_GLCtex: Propranolol Glucuronide diffusion extracellular to periplasm | Propranolol Glucuronide [extracellular space] <=> Propranolol Glucuronide [periplasm] | several | - | - | -
PROPL_GLCt2pp: Glucuronate transport in via proton symport Propranolol Glucuronide, periplasmatic | H+ [periplasm] + Propranolol Glucuronide [periplasm] => H+ [cytosol] + Propranolol Glucuronide [cytosol] | several | - | - | -
PROPLtepp: beta-glucuronidase reaction product export Propranolol, periplasmatic | Propranolol [cytosol] => Propranolol [periplasm] | several | - | - | -
PROPLtex: Propranolol diffusion extracellular to periplasm | Propranolol [extracellular space] <=> Propranolol [periplasm] | several | - | - | -
PRO_Ltex: L-proline diffusion extracellular to periplasm | L-proline [extracellular space] <=> L-proline [periplasm] | several | - | - | -
PROPAT4tepp: Transport of Proline via Pat4, periplasmatic | L-proline [periplasm] <=> L-proline [cytosol] | several | - | - | -
PROabcpp: L-proline transport via ABC system, periplasmatic | ATP [cytosol] + H2O [cytosol] + L-proline [periplasm] => ADP [cytosol] + H+ [cytosol] + phosphate [cytosol] + L-proline [cytosol] | several | - | - | -
PROt2pp: L proline transport in via proton symport, periplasmatic | H+ [periplasm] + L-proline [periplasm] => H+ [cytosol] + L-proline [cytosol] | several | - | - | -
PROt4pp: Na+/Proline-L Symporter, periplasmatic | Sodium [periplasm] + L-proline [periplasm] => Sodium [cytosol] + L-proline [cytosol] | several | - | - | -
PRX_MII_GLCtex: Paroxetine Mii Glucuronide diffusion extracellular to periplasm | Paroxetine Mii Glucuronide [extracellular space] <=> Paroxetine Mii Glucuronide [periplasm] | several | - | - | -
PRX_MII_GLCt2pp: Glucuronate transport in via proton symport Paroxetine Mii Glucuronide, periplasmatic | H+ [periplasm] + Paroxetine Mii Glucuronide [periplasm] => H+ [cytosol] + Paroxetine Mii Glucuronide [cytosol] | several | - | - | -
PRX_MIItepp: beta-glucuronidase reaction product export Paroxetine Mii, periplasmatic | Paroxetine Mii [cytosol] => Paroxetine Mii [periplasm] | several | - | - | -
PRX_MIItex: Paroxetine Mii diffusion extracellular to periplasm | Paroxetine Mii [extracellular space] <=> Paroxetine Mii [periplasm] | several | - | - | -
PRX_MI_GLCtex: Paroxetine Mi Glucuronide diffusion extracellular to periplasm | Paroxetine Mi Glucuronide [extracellular space] <=> Paroxetine Mi Glucuronide [periplasm] | several | - | - | -
PRX_MI_GLCt2pp: Glucuronate transport in via proton symport Paroxetine Mi Glucuronide, periplasmatic | H+ [periplasm] + Paroxetine Mi Glucuronide [periplasm] => H+ [cytosol] + Paroxetine Mi Glucuronide [cytosol] | several | - | - | -
PRX_MItepp: beta-glucuronidase reaction product export Paroxetine Mi, periplasmatic | Paroxetine Mi [cytosol] => Paroxetine Mi [periplasm] | several | - | - | -
PRX_MItex: Paroxetine Mi diffusion extracellular to periplasm | Paroxetine Mi [extracellular space] <=> Paroxetine Mi [periplasm] | several | - | - | -
PTVSTGLUCtex: pitavastatin-glucuronide diffusion extracellular to periplasm | pitavastatin-glucuronide [extracellular space] <=> pitavastatin-glucuronide [periplasm] | several | - | - | -
PTVSTGLUCt2pp: Glucuronate transport in via proton symport pitavastatin-glucuronide, periplasmatic | H+ [periplasm] + pitavastatin-glucuronide [periplasm] => H+ [cytosol] + pitavastatin-glucuronide [cytosol] | several | - | - | -
PTVSTtepp: beta-glucuronidase reaction product export pitavastatin, periplasmatic | pitavastatin [cytosol] => pitavastatin [periplasm] | several | - | - | -
PTVSTtex: pitavastatin diffusion extracellular to periplasm | pitavastatin [extracellular space] <=> pitavastatin [periplasm] | several | - | - | -
PVSGLUCtex: pravastatin glucuronide diffusion extracellular to periplasm | pravastatin glucuronide [extracellular space] <=> pravastatin glucuronide [periplasm] | several | - | - | -
PVSGLUCt2pp: Glucuronate transport in via proton symport pravastatin glucuronide, periplasmatic | H+ [periplasm] + pravastatin glucuronide [periplasm] => H+ [cytosol] + pravastatin glucuronide [cytosol] | several | - | - | -
PVStepp: beta-glucuronidase reaction product export pravastatin, periplasmatic | pravastatin [cytosol] => pravastatin [periplasm] | several | - | - | -
PVStex: pravastatin diffusion extracellular to periplasm | pravastatin [extracellular space] <=> pravastatin [periplasm] | several | - | - | -
PYDAMtex: Pyridoxamine diffusion extracellular to periplasm | Pyridoxamine [extracellular space] <=> Pyridoxamine [periplasm] | several | - | - | -
PYDAMabcpp: Pyridoxamine transport via ECF transporter, periplasmatic | ATP [cytosol] + H2O [cytosol] + Pyridoxamine [periplasm] => ADP [cytosol] + H+ [cytosol] + phosphate [cytosol] + Pyridoxamine [cytosol] | several | - | - | -
PYDXNtex: Pyridoxine diffusion extracellular to periplasm | Pyridoxine [extracellular space] <=> Pyridoxine [periplasm] | several | - | - | -
PYDXNabcpp: Pyridoxine transport via ECF transporter, periplasmatic | ATP [cytosol] + H2O [cytosol] + Pyridoxine [periplasm] => ADP [cytosol] + H+ [cytosol] + phosphate [cytosol] + Pyridoxine [cytosol] | several | - | - | -
PYDXtex: Pyridoxal diffusion extracellular to periplasm | Pyridoxal [extracellular space] <=> Pyridoxal [periplasm] | several | - | - | -
PYDXabcpp: Pyridoxal transport via ECF transporter, periplasmatic | ATP [cytosol] + H2O [cytosol] + Pyridoxal [periplasm] => ADP [cytosol] + H+ [cytosol] + phosphate [cytosol] + Pyridoxal [cytosol] | several | - | - | -
R406_GLCtex: Lactam N-Glucuronide Of R406 diffusion extracellular to periplasm | Lactam N-Glucuronide Of R406 [extracellular space] <=> Lactam N-Glucuronide Of R406 [periplasm] | several | - | - | -
R406_GLCt2pp: Glucuronate transport in via proton symport Lactam N-Glucuronide Of R406, periplasmatic | H+ [periplasm] + Lactam N-Glucuronide Of R406 [periplasm] => H+ [cytosol] + Lactam N-Glucuronide Of R406 [cytosol] | several | - | - | -
R406tepp: beta-glucuronidase reaction product export R406, periplasmatic | R406 [cytosol] => R406 [periplasm] | several | - | - | -
R406tex: R406 diffusion extracellular to periplasm | R406 [extracellular space] <=> R406 [periplasm] | several | - | - | -
R529_GLCtex: Glucuronide R529 diffusion extracellular to periplasm | Glucuronide R529 [extracellular space] <=> Glucuronide R529 [periplasm] | several | - | - | -
R529_GLCt2pp: Glucuronate transport in via proton symport Glucuronide R529, periplasmatic | H+ [periplasm] + Glucuronide R529 [periplasm] => H+ [cytosol] + Glucuronide R529 [cytosol] | several | - | - | -
R529tepp: beta-glucuronidase reaction product export R529, periplasmatic | R529 [cytosol] => R529 [periplasm] | several | - | - | -
R529tex: R529 diffusion extracellular to periplasm | R529 [extracellular space] <=> R529 [periplasm] | several | - | - | -
R788tex: R788 (Fostamatinib) diffusion extracellular to periplasm | R788 (Fostamatinib) [extracellular space] <=> R788 (Fostamatinib) [periplasm] | several | - | - | -
REGFNB_GLCtex: regorafenib-N-?î?Ö-glucuronide diffusion extracellular to periplasm | regorafenib-N-ß-glucuronide [extracellular space] <=> regorafenib-N-ß-glucuronide [periplasm] | several | - | - | -
REGFNB_GLCt2pp: Glucuronate transport in via proton symport regorafenib-glucuronide, periplasmatic | H+ [periplasm] + regorafenib-N-ß-glucuronide [periplasm] => H+ [cytosol] + regorafenib-N-ß-glucuronide [cytosol] | several | - | - | -
REGFNBtepp: beta-glucuronidase reaction product export regorafenib, periplasmatic | Regorafenib [cytosol] => Regorafenib [periplasm] | several | - | - | -
REGFNBtex: Regorafenib diffusion extracellular to periplasm | Regorafenib [extracellular space] <=> Regorafenib [periplasm] | several | - | - | -
REP_GLCtex: Repaglinide Acyl-Beta-D-Glucuronide diffusion extracellular to periplasm | Repaglinide Acyl-Beta-D-Glucuronide [extracellular space] <=> Repaglinide Acyl-Beta-D-Glucuronide [periplasm] | several | - | - | -
REP_GLCt2pp: Glucuronate transport in via proton symport Repaglinide Acyl-Beta-D-Glucuronide, periplasmatic | H+ [periplasm] + Repaglinide Acyl-Beta-D-Glucuronide [periplasm] => H+ [cytosol] + Repaglinide Acyl-Beta-D-Glucuronide [cytosol] | several | - | - | -
REPtepp: beta-glucuronidase reaction product export Repaglinide, periplasmatic | Repaglinide [cytosol] => Repaglinide [periplasm] | several | - | - | -
REPtex: Repaglinide diffusion extracellular to periplasm | Repaglinide [extracellular space] <=> Repaglinide [periplasm] | several | - | - | -
RIBFLVtex: Riboflavin diffusion extracellular to periplasm | Riboflavin [extracellular space] <=> Riboflavin [periplasm] | several | - | - | -
RIBFLVt2rpp: riboflavin transport in via proton symport reversible, periplasmatic | H+ [periplasm] + Riboflavin [periplasm] <=> H+ [cytosol] + Riboflavin [cytosol] | several | - | - | -
RIB_Dtex: D-ribose diffusion extracellular to periplasm | D-ribose [extracellular space] <=> D-ribose [periplasm] | several | - | - | -
RIBabcpp: D-ribose transport via ABC system, periplasmatic | ATP [cytosol] + H2O [cytosol] + D-ribose [periplasm] => ADP [cytosol] + H+ [cytosol] + phosphate [cytosol] + D-ribose [cytosol] | several | 3.6.3.17 | - | -
RIBABCtepp: D-ribose transport out via ABC system, periplasmatic | ATP [cytosol] + H2O [cytosol] + D-ribose [cytosol] => ADP [cytosol] + H+ [cytosol] + phosphate [cytosol] + D-ribose [periplasm] | several | - | - | -
RPN_104557_CB_GLCtex: SKF 104557 Carbamyl Glucuronide diffusion extracellular to periplasm | SKF 104557 Carbamyl Glucuronide [extracellular space] <=> SKF 104557 Carbamyl Glucuronide [periplasm] | several | - | - | -
RPN_104557_CB_GLCt2pp: Glucuronate transport in via proton symport SKF 104557 Carbamyl Glucuronide, periplasmatic | H+ [periplasm] + SKF 104557 Carbamyl Glucuronide [periplasm] => H+ [cytosol] + SKF 104557 Carbamyl Glucuronide [cytosol] | several | - | - | -
RPN_104557tepp: beta-glucuronidase reaction product export SKF 104557  (N-Despropyl Ropinirole), periplasmatic | SKF 104557 (N-Despropyl Ropinirole) [cytosol] => SKF 104557 (N-Despropyl Ropinirole) [periplasm] | several | - | - | -
RPN_104557tex: SKF 104557  (N-Despropyl Ropinirole) diffusion extracellular to periplasm | SKF 104557 (N-Despropyl Ropinirole) [extracellular space] <=> SKF 104557 (N-Despropyl Ropinirole) [periplasm] | several | - | - | -
RPN_96990_GLCtex: SKF 96990 Glucuronide diffusion extracellular to periplasm | SKF 96990 Glucuronide [extracellular space] <=> SKF 96990 Glucuronide [periplasm] | several | - | - | -
RPN_96990_GLCt2pp: Glucuronate transport in via proton symport SKF 96990 Glucuronide, periplasmatic | H+ [periplasm] + SKF 96990 Glucuronide [periplasm] => H+ [cytosol] + SKF 96990 Glucuronide [cytosol] | several | - | - | -
RPN_96990tepp: beta-glucuronidase reaction product export SKF 96990, periplasmatic | SKF 96990 [cytosol] => SKF 96990 [periplasm] | several | - | - | -
RPN_96990tex: SKF 96990 diffusion extracellular to periplasm | SKF 96990 [extracellular space] <=> SKF 96990 [periplasm] | several | - | - | -
RPN_OH_GLCtex: SKF 89124 Glucuronide diffusion extracellular to periplasm | SKF 89124 Glucuronide [extracellular space] <=> SKF 89124 Glucuronide [periplasm] | several | - | - | -
RPN_OH_GLCt2pp: Glucuronate transport in via proton symport SKF 89124 Glucuronide, periplasmatic | H+ [periplasm] + SKF 89124 Glucuronide [periplasm] => H+ [cytosol] + SKF 89124 Glucuronide [cytosol] | several | - | - | -
RPN_OHtepp: beta-glucuronidase reaction product export Hydroxy Ropinirole, periplasmatic | Hydroxy Ropinirole [cytosol] => Hydroxy Ropinirole [periplasm] | several | - | - | -
RPN_OHtex: Hydroxy Ropinirole diffusion extracellular to periplasm | Hydroxy Ropinirole [extracellular space] <=> Hydroxy Ropinirole [periplasm] | several | - | - | -
RSVGLUCtex: rosuvastatin-glucuronide diffusion extracellular to periplasm | rosuvastatin-glucuronide [extracellular space] <=> rosuvastatin-glucuronide [periplasm] | several | - | - | -
RSVGLUCt2pp: Glucuronate transport in via proton symport rosuvastatin-glucuronide, periplasmatic | H+ [periplasm] + rosuvastatin-glucuronide [periplasm] => H+ [cytosol] + rosuvastatin-glucuronide [cytosol] | several | - | - | -
RSVtepp: beta-glucuronidase reaction product export rosuvastatin, periplasmatic | rosuvastatin [cytosol] => rosuvastatin [periplasm] | several | - | - | -
RSVtex: rosuvastatin diffusion extracellular to periplasm | rosuvastatin [extracellular space] <=> rosuvastatin [periplasm] | several | - | - | -
R_6OH_WARF_GLCtex: R-6-Hydroxywarfarin Glucuronate diffusion extracellular to periplasm | R-6-Hydroxywarfarin Glucuronate [extracellular space] <=> R-6-Hydroxywarfarin Glucuronate [periplasm] | several | - | - | -
R_6OH_WARF_GLCt2pp: Glucuronate transport in via proton symport R-6-Hydroxywarfarin Glucuronate, periplasmatic | R-6-Hydroxywarfarin Glucuronate [periplasm] + H+ [periplasm] => R-6-Hydroxywarfarin Glucuronate [cytosol] + H+ [cytosol] | several | - | - | -
R_6OH_WARFtepp: beta-glucuronidase reaction product export R-6-Hydroxywarfarin, periplasmatic | R-6-Hydroxywarfarin [cytosol] => R-6-Hydroxywarfarin [periplasm] | several | - | - | -
R_6OH_WARFtex: R-6-Hydroxywarfarin diffusion extracellular to periplasm | R-6-Hydroxywarfarin [extracellular space] <=> R-6-Hydroxywarfarin [periplasm] | several | - | - | -
R_7OH_WARF_GLCtex: R-7-Hydroxy Warfarin Glucuronate diffusion extracellular to periplasm | R-7-Hydroxy Warfarin Glucuronate [extracellular space] <=> R-7-Hydroxy Warfarin Glucuronate [periplasm] | several | - | - | -
R_7OH_WARF_GLCt2pp: Glucuronate transport in via proton symport R-7-Hydroxy Warfarin Glucuronate, periplasmatic | R-7-Hydroxy Warfarin Glucuronate [periplasm] + H+ [periplasm] => R-7-Hydroxy Warfarin Glucuronate [cytosol] + H+ [cytosol] | several | - | - | -
R_7OH_WARFtepp: beta-glucuronidase reaction product export R-7-Hydroxywarfarin, periplasmatic | R-7-Hydroxywarfarin [cytosol] => R-7-Hydroxywarfarin [periplasm] | several | - | - | -
R_7OH_WARFtex: R-7-Hydroxywarfarin diffusion extracellular to periplasm | R-7-Hydroxywarfarin [extracellular space] <=> R-7-Hydroxywarfarin [periplasm] | several | - | - | -
R_8OH_WARF_GLCtex: R-8-Hydroxywarfarin Glucuronate diffusion extracellular to periplasm | R-8-Hydroxywarfarin Glucuronate [extracellular space] <=> R-8-Hydroxywarfarin Glucuronate [periplasm] | several | - | - | -
R_8OH_WARF_GLCt2pp: Glucuronate transport in via proton symport R-8-Hydroxywarfarin Glucuronate, periplasmatic | R-8-Hydroxywarfarin Glucuronate [periplasm] + H+ [periplasm] => R-8-Hydroxywarfarin Glucuronate [cytosol] + H+ [cytosol] | several | - | - | -
R_8OH_WARFtepp: beta-glucuronidase reaction product export R-8-Hydroxywarfarin, periplasmatic | R-8-Hydroxywarfarin [cytosol] => R-8-Hydroxywarfarin [periplasm] | several | - | - | -
R_8OH_WARFtex: R-8-Hydroxywarfarin diffusion extracellular to periplasm | R-8-Hydroxywarfarin [extracellular space] <=> R-8-Hydroxywarfarin [periplasm] | several | - | - | -
SALCNtex: Salicin diffusion extracellular to periplasm | Salicin [extracellular space] <=> Salicin [periplasm] | several | - | - | -
SALCptspp: salicin transport via PEP:Pyr PTS, periplasmatic | Phosphoenolpyruvate [cytosol] + Salicin [periplasm] => Pyruvate [cytosol] + Salicin 6-phosphate [cytosol] | several | - | - | -
SBT_Dtex: D-glucitol diffusion extracellular to periplasm | D-glucitol [extracellular space] <=> D-glucitol [periplasm] | several | - | - | -
SBTptspp: D sorbitol transport via PEPPyr PTS, periplasmatic | Phosphoenolpyruvate [cytosol] + D-glucitol [periplasm] => Pyruvate [cytosol] + D-Sorbitol 6-phosphate [cytosol] | several | - | - | -
SB_611855tepp: beta-glucuronidase reaction product export Sb-611855 (Intermediate Of M3), periplasmatic | Sb-611855 (Intermediate Of M3) [cytosol] => Sb-611855 (Intermediate Of M3) [periplasm] | several | - | - | -
SB_611855tex: Sb-611855 (Intermediate Of M3) diffusion extracellular to periplasm | Sb-611855 (Intermediate Of M3) [extracellular space] <=> Sb-611855 (Intermediate Of M3) [periplasm] | several | - | - | -
SB_Ytepp: beta-glucuronidase reaction product export Sb_Y (Intermediate Of M4), periplasmatic | Sb_Y (Intermediate Of M4) [cytosol] => Sb_Y (Intermediate Of M4) [periplasm] | several | - | - | -
SB_Ytex: Sb_Y (Intermediate Of M4) diffusion extracellular to periplasm | Sb_Y (Intermediate Of M4) [extracellular space] <=> Sb_Y (Intermediate Of M4) [periplasm] | several | - | - | -
SCH_488128tex: SCH 488128 diffusion extracellular to periplasm | SCH 488128 [extracellular space] <=> SCH 488128 [periplasm] | several | - | - | -
SCH_488128t2pp: Glucuronate transport in via proton symport SCH 488128, periplasmatic | H+ [periplasm] + SCH 488128 [periplasm] => H+ [cytosol] + SCH 488128 [cytosol] | several | - | - | -